# Cardiolipin Biosynthesis CL(16:1(9Z)/18:0/18:3(9Z,12Z,15Z)/20:0) (SMP0098796, PW099819)

Organism: Drosophila melanogaster
Category: Metabolic

## Description
Cardiolipin (CL) is an important component of the inner mitochondrial membrane where it constitutes about 20% of the total lipid composition. It is essential for the optimal function of numerous enzymes that are involved in mitochondrial energy metabolism (Wikipedia). Cardiolipin biosynthesis occurs mainly in the mitochondria, but there also exists an alternative synthesis route for CDP-diacylglycerol that takes place in the endoplasmic reticulum. This second route may supplement this pathway. All membrane-localized enzymes are coloured dark green in the image. First, dihydroxyacetone phosphate (or glycerone phosphate) from glycolysis is used by the cytosolic enzyme glycerol-3-phosphate dehydrogenase [NAD(+)] to synthesize sn-glycerol 3-phosphate. Second, the mitochondrial outer membrane enzyme glycerol-3-phosphate acyltransferase esterifies an acyl-group to the sn-1 position of sn-glycerol 3-phosphate to form 1-acyl-sn-glycerol 3-phosphate (lysophosphatidic acid or LPA). Third, the enzyme 1-acyl-sn-glycerol-3-phosphate acyltransferase converts LPA into phosphatidic acid (PA or 1,2-diacyl-sn-glycerol 3-phosphate) by esterifying an acyl-group to the sn-2 position of the glycerol backbone. PA is then transferred to the inner mitochondrial membrane to continue cardiolipin synthesis. Fourth, magnesium-dependent phosphatidate cytidylyltransferase catalyzes the conversion of PA into CDP-diacylglycerol. Fifth, CDP-diacylglycerol--glycerol-3-phosphate 3-phosphatidyltransferase synthesizes phosphatidylglycerophosphate (PGP). Sixth, phosphatidylglycerophosphatase and protein-tyrosine phosphatase dephosphorylates PGP to form phosphatidylglycerol (PG). Last, cardiolipin synthase catalyzes the synthesis of cardiolipin by transferring a phosphatidyl group from a second CDP-diacylglycerol to PG. It requires a divalent metal cation cofactor.

## Reactions and transport
1. NADH + Dihydroxyacetone phosphate + Hydrogen Ion => NAD + Glycerol 3-phosphate; catalyst: Glycerol-3-phosphate dehydrogenase [NAD(+)], cytoplasmic (Gpdh)
2. Palmitoleyl-CoA + Glycerol 3-phosphate => Coenzyme A + LPA(16:1(9Z)/0:0); catalyst: BcDNA.GH07066 (mino)
3. Stearoyl-CoA + LPA(16:1(9Z)/0:0) => Coenzyme A + PA(16:1(9Z)/18:0); catalyst: 1-acyl-sn-glycerol-3-phosphate acyltransferase (Agpat1)
4. Transport: PA(16:1(9Z)/18:0) [Mitochondrial Outer Membrane] => PA(16:1(9Z)/18:0) [Mitochondrial Inner Membrane]
5. PA(16:1(9Z)/18:0) + Cytidine triphosphate => Pyrophosphate + CDP-DG(16:1(9Z)/18:0); catalyst: Phosphatidate cytidylyltransferase (CdsA-RA); EC 2.7.7.41
6. CDP-DG(16:1(9Z)/18:0) + Glycerol 3-phosphate => PGP(16:1(9Z)/18:0) + Cytidine monophosphate; catalyst: CDP-diacylglycerol--glycerol-3-phosphate 3-phosphatidyltransferase (PL D); EC 2.7.8.5
7. PGP(16:1(9Z)/18:0) + Water => PG(16:1(9Z)/18:0) + Phosphate; catalyst: Phosphatidylglycerophosphatase and protein-tyrosine phosphatase 1 (PTPMT1)
8. CDP-DG(18:3(9Z,12Z,15Z)/20:0) + PG(16:1(9Z)/18:0) => Cytidine monophosphate + CL(16:1(9Z)/18:0/18:3(9Z,12Z,15Z)/20:0); catalyst: Probable cardiolipin synthase (CMP-forming) (CLS)

## Linked pathways
Glycolysis via Dihydroxyacetone phosphate

## Proteins
Phosphatidate cytidylyltransferase (CdsA-RA, B6IDT4); BcDNA.GH07066 (mino, Q9Y137); 1-acyl-sn-glycerol-3-phosphate acyltransferase (Agpat1, Q9VYJ4); Glycerol-3-phosphate dehydrogenase [NAD(+)], cytoplasmic (Gpdh, Q9VML0); CDP-diacylglycerol--glycerol-3-phosphate 3-phosphatidyltransferase (PL D, Q9VE36); Phosphatidylglycerophosphatase and protein-tyrosine phosphatase 1 (PTPMT1, Q9VCI6); Probable cardiolipin synthase (CMP-forming) (CLS, Q9VBN4)

## Metabolites
CDP-DG(16:1(9Z)/18:0); CDP-DG(18:3(9Z,12Z,15Z)/20:0); CL(16:1(9Z)/18:0/18:3(9Z,12Z,15Z)/20:0); Coenzyme A; Cytidine monophosphate; Cytidine triphosphate; Dihydroxyacetone phosphate; Glycerol 3-phosphate; Hydrogen Ion; LPA(16:1(9Z)/0:0); NAD; NADH; PA(16:1(9Z)/18:0); PG(16:1(9Z)/18:0); PGP(16:1(9Z)/18:0); Palmitoleyl-CoA; Phosphate; Pyrophosphate; Stearoyl-CoA; Water